One subsystem of all_models_refined (auz107/DS_Lab), a genome-scale metabolic model of Methanosarcina acetivorans: 3 reactions.
The model file names no subsystems; reactions are grouped by the subsystem or pathway that their identifiers have in BiGG, VMH, KEGG or MetaCyc, so a group may be only a fragment of its pathway.

1. L-cysteine ThiI sulfurtransferase
   cys-L + C15811 <-> ala-L + C15812  (cytosol)

2. 4-amino-5-hydroxymethyl-2-methylpyrimidine synthetase
   2 H+ + 5-amino-1-(5-phospho-D-ribosyl)imidazole -> Phosphate + Glycolaldehyde + 4-Amino-5-hydroxymethyl-2-methylpyrimidine  (cytosol)

3. thiamine kinase
   ATP C10H12N5O13P3 + Thiamin <-> H+ + ADP C10H12N5O10P2 + Thiamin monophosphate  (cytosol)

Subsystem: Thiamine metabolism